One subsystem of Generic genome-scale metabolic model of Homo sapiens (QuantitativeBiology/ai-hackathon-humangem), a genome-scale metabolic model of Homo sapiens: 28 reactions and 22 genes.

1. Protoporphyrinogen Oxidase, Mitochondrial, EC 1.3.3.4
   3 O2 + 2 protoporphyrinogen IX -> 6 H2O + 2 protoporphyrin  (mitochondria)
   Genes: PPOX
   Evidence: PMID 8771201

2. Ferrochelatase, Mitochondrial, EC 4.98.1.1
   Fe2+ + protoporphyrin -> 2 H+ + heme  (mitochondria)
   Genes: FECH
   Evidence: PMID 7983009, 11175906, 11215517, 11853551, 11947230, 1624416, 182145, 2310748, 3196293, 3702737, 406931, 6425295, 7309736, 8818224, 9712849, 9808757

3. Cytochrome c apocytochrome-c-lyase, EC 4.4.1.17
   apocytochrome-C + heme -> cytochrome-C  (mitochondria)
   Genes: HCCS

4. MAR20090, EC 2.5.1.-, 2.5.1.141
   farnesyl-PP + H2O + heme -> PPi + Fe(II)-heme o  (mitochondria)
   Genes: COX10

5. 5-aminolevulinate synthase (2-amino-3-oxoadipate), EC 2.3.1.37
   2-amino-3-oxoadipate + H+ -> 5-aminolevulinate + CO2  (mitochondria)
   Genes: ALAS1 or ALAS2 or CPNE7
   Evidence: PMID 7592562

6. 5-aminolevulinate hydro-lyase (adding 5-aminolevulinate and cyclizing, EC 4.2.1.24
   2 5-aminolevulinate -> H+ + 2 H2O + porphobilinogen  (cytosol)
   Genes: ALAD
   Evidence: PMID 15144063, 2394940

7. hydroxymethylbilane synthase (porphobilinogen), EC 2.5.1.61
   H2O + 4 porphobilinogen -> 4 H+ + hydroxymethylbilane + 4 NH3  (cytosol)
   Genes: HMBS
   Evidence: PMID 1418238

8. Hydroxymethylbilane hydro-lyase(cyclizing), EC 4.2.1.75
   hydroxymethylbilane -> H2O + uroporphyrinogen III  (cytosol)
   Genes: UROS
   Evidence: PMID 3138984, 6466301, 7092213

9. Uroporphyrinogen-III carboxy-lyase, EC 4.1.1.37
   4 H+ + uroporphyrinogen III -> 4 CO2 + coproporphyrinogen III  (cytosol)
   Genes: UROD

10. Coproporphyrinogen:oxygen oxidoreductase(decarboxylating), EC 1.3.3.3
   coproporphyrinogen III + 2 H+ + O2 -> 2 CO2 + 2 H2O + protoporphyrinogen IX  (cytosol)
   Genes: CPOX
   Evidence: PMID 11248690, 16176984, 16239244

11. protoporphyrinogen-IX:oxygen oxidoreductase, EC 1.3.3.4
   3 O2 + protoporphyrinogen IX -> 3 H2O2 + protoporphyrin  (cytosol)
   Genes: PPOX

12. Ferrochelatase, Cytosol
   Fe2+ + protoporphyrin -> 2 H+ + heme  (cytosol)
   Evidence: PMID 21749716

13. globin to hemoglobin conversion
   globin + heme -> hemoglobin  (cytosol)

14. heme oxygenase (biliverdin-producing) (hemoglobin), EC 1.14.14.18
   3 FADH2 + 2 H+ + hemoglobin + 3 O2 -> biliverdin + CO + 3 FAD + Fe3+ + globin + 3 H2O  (cytosol)
   Genes: HMOX1 or HMOX2

15. Bilirubin:NAD+ oxidoreductase, EC 1.3.1.24
   biliverdin + H+ + NADH -> bilirubin + NAD+  (cytosol)
   Genes: BLVRB or BLVRA

16. Bilirubin:NADP+ oxidoreductase, EC 1.5.1.30, 1.3.1.24
   biliverdin + H+ + NADPH -> bilirubin + NADP+  (cytosol)
   Genes: BLVRB or BLVRA

17. MAR20091, EC 2.5.1.-, 2.5.1.141
   farnesyl-PP + H2O + heme -> PPi + Fe(II)-heme o  (cytosol)
   Genes: COX10

18. Protoporphyrinogen Oxidase (Aerobic)
   1.5 O2 + protoporphyrinogen IX -> 3 H2O + protoporphyrin  (cytosol)
   Evidence: PMID 21749716

19. coproporphyrin III to coproporphyrinogen III conversion
   coproporphyrin III + 6 H+ <-> coproporphyrinogen III  (cytosol)
   Evidence: PMID 11281297

20. uroporphyrin III to uroporphyrinogen III conversion
   6 H+ + uroporphyrin III <-> uroporphyrinogen III  (cytosol)
   Evidence: PMID 11281297

21. uroporphyrin I to uroporphyrinogen III conversion
   6 H+ + uroporphyrin I <-> uroporphyrinogen III  (cytosol)
   Evidence: PMID 11281297

22. uroporphyrinogen I hydrolysis
   H2O + uroporphyrinogen I <-> hydroxymethylbilane  (cytosol)

23. protoporphyrinogen-IX:oxygen oxidoreductase, EC 1.3.3.4
   3 O2 + protoporphyrinogen IX -> 3 H2O2 + protoporphyrin  (mitochondria)
   Genes: PPOX
   Evidence: PMID 14535846, 16621625, 9578577

24. Uroporphyrinogen I carboxy-lyase, EC 4.1.1.37
   4 H+ + uroporphyrinogen I -> 4 CO2 + coproporphyrinogen I  (cytosol)
   Genes: UROD
   Evidence: PMID 17360334

25. coproporphyrin I to coproporphyrinogen I conversion
   coproporphyrin I + 6 H+ <-> coproporphyrinogen I  (cytosol)
   Evidence: PMID 11281297

26. MAR20092, EC 2.5.1.-, 2.5.1.141
   farnesyl-PP + H2O + heme -> PPi + Fe(II)-heme o  (nucleus)
   Genes: COX10

27. Fe(II):oxygen oxidoreductase, EC 1.16.3.1
   4 Fe2+ + 4 H+ + O2 -> 4 Fe3+ + 2 H2O  (extracellular)
   Genes: CP or HPS3 or FXN or FTH1 or FTMT
   Evidence: PMID 16405854, 2154449, 9162052, 9722559

28. cytochrome b reductase (ascorbate), EC 1.-.-.-
   ascorbate + 2 Fe3+ -> dehydroascorbic acid + 2 Fe2+ + 2 H+  (extracellular)
   Genes: CYBRD1

Genes: FECH, PPOX, CP, HPS3, FXN, FTH1, FTMT, ALAS1, ALAS2, CPNE7, ALAD, HMBS, UROS, UROD, CPOX, HCCS, HMOX1, HMOX2, BLVRB, BLVRA, CYBRD1, COX10

Subsystem: Porphyrin metabolism